Phenylalanine metabolism in Lentilactobacillus buchneri ATCC 11577
Subsystem of Lactobacillus buchneri ATCC 11577 (Tjmoutinho/Lactobacillus), a genome-scale metabolic model of Lentilactobacillus buchneri ATCC 11577. It holds 4 reactions and 5 genes.
The model file names no subsystems; reactions are grouped by the subsystem or pathway that their identifiers have in BiGG, VMH, KEGG or MetaCyc, so a group may be only a fragment of its pathway.

- H2O + H+ + 2-Phenylacetamide <=> NH3 + PACT in the cytosol. 2-phenylacetamide amidohydrolase (EC 3.5.1.4), encoded by 525318_._3_._peg_._713.
- NAD + CoA + Acetaldehyde <=> NADH + Acetyl-CoA + H+ in the cytosol. acetaldehyde:NAD+ oxidoreductase (CoA-acetylating) (EC 1.2.1.10), encoded by 525318_._3_._peg_._1102.
- NAD + 4 H+ + (3S)-3-Hydroxyadipyl-CoA <=> NADH + 3-Oxoadipyl-CoA in the cytosol. (S)-3-hydroxyacyl-CoA:NAD+ oxidoreductase (EC 1.1.1.157, 1.1.1.35), encoded by 525318_._3_._peg_._843 or 525318_._3_._peg_._843.
- 2-Oxoglutarate + L-Phenylalanine <=> L-Glutamate + Phenylpyruvate in the cytosol. L-Phenylalanine:2-oxoglutarate aminotransferase (EC 2.6.1.1, 2.6.1.5, 2.6.1.57), encoded by 525318_._3_._peg_._1239 or 525318_._3_._peg_._2563.

Genes: 525318_._3_._peg_._713, 525318_._3_._peg_._1102, 525318_._3_._peg_._843, 525318_._3_._peg_._1239, 525318_._3_._peg_._2563